Arnold2014_fum2_Cold_Loopless (HAHerrmann/FluxSamplingCol0Fum2), a genome-scale metabolic model of Arabidopsis thaliana: subsystems with one or two reactions

1. Hexokinase, EC 2.7.1.1
   Glucose + ATP → H+, proton + ADP + Glucose 6-phosphate  (cytosol)
   Genes: HXK2 [AT2G19860] Closed in the default model.
Subsystem: starch degradation, sucrose degradation

1. G6P isomerase, EC 5.3.1.9
   Fructose 6-phosphate → Glucose 6-phosphate  (cytosol)
   Genes: 2*(PGI1 [AT4G24620] or AT5G42740) Closed in the default model.
Subsystem: sucrose synthesis, sucrose degradation, gluconeogenesis

1. Phosphoglucomutase, EC 5.4.2.2
   Glucose 6-phosphate → Glucose 1-phosphate  (cytosol)
   Genes: PGM3 [AT1G23190] or PGM2 [AT1G70730] or PGM [AT5G51820] Closed in the default model.
Subsystem: sucrose synthesis, sucrose degradation

1. UDPG pyrophosphorylase, EC 2.7.7.9
   H+, proton + Glucose 1-phosphate + Uridine triphosphate → Diphosphate, Pyrophosphate + UDP-Glucose  (cytosol)
   Genes: UGP2 [AT5G17310] or UGP1 [AT3G03250] Closed in the default model.
Subsystem: sucrose synthesis, sucrose degradation, pyrophosphate recycling

1. UDPG:G6P glucosyltransferase, EC 2.4.1.15
   UDP-Glucose + Glucose 6-phosphate → Uridine diphosphate + Trehalose 6-phosphate  (cytosol)
   Genes: TPS10 [AT1G60140] or TPS11 [AT2G18700] or TPS1 [AT1G78580] or TPS2 [AT1G16980] or TPS3 [AT1G17000] or TPS7 [AT1G06410] Closed in the default model.
2. Tre phosphatase, EC 3.1.3.12
   Trehalose 6-phosphate + H2O, water → Orthophosphate + Trehalose  (cytosol)
   Genes: TPPC [AT1G22210] or TPPD [AT1G35910] or TPPE [AT2G22190] or TPPF [AT4G12430] or TPPG [AT4G22590] or TPPH [AT4G39770] or TPPJ [AT5G65140] Closed in the default model.
Subsystem: trehalose synthesis

1. DHL dehydrogenase, EC 1.8.1.4
   Dihydrolipoamide + NAD+ → H+, proton + Lipoamide + NADH  (mitochondrion)
   Genes: 2*(mtLPD1 [AT1G48030] or mtLPD2 [AT3G17240])
Subsystem: pyruvate decarboxylation, tricarboxylic acid cycle

1. SCA dehydrogenase (Q), EC 1.3.5.1
   Ubiquinone + Succinate → Fumarate + Ubiquinol  (mitochondrion)
   Genes: (SDH1-1 [AT5G66760] or SDH1-2 [AT2G18450]) and (SDH2-1 [AT3G27380] or SDH2-2 [AT5G40650] or SDH2-3 [AT5G65165]) and (SDH3-1 [AT5G09600] or SDH3-2 [AT4G32210]) and SDH4 [AT2G46505] and SDH5 [AT1G47420] and SDH6 [AT1G08480] and (SDH7 [AT3G47833] or SDH7 [AT5G62575]) and SDH8 [AT2G46390] Closed in the default model.
Subsystem: tricarboxylic acid cycle, oxidative phosphorylation

1. Glu:GLX aminotransferase, EC 2.6.1.4
   Glutamate + Glyoxylate → Glycine + alpha-Ketoglutarate, 2-Oxoglutarate  (peroxisome)
   Genes: GGT1 [AT1G23310] or AOAT2 [AT1G70580] Closed in the default model.
2. Ser:GLX aminotransferase, EC 2.6.1.45
   Serine + Glyoxylate → Glycine + Hydroxypyruvate  (peroxisome)
   Genes: 2*(AGT [AT2G13360]) Closed in the default model.
Subsystem: photorespiration, glycine synthesis

1. R5P diphosphokinase, EC 2.7.6.1
   Ribose 5-phosphate + ATP → 5-Phosphoribosyl 1-pyrophosphate + Adenosine 5-phosphate + H+, proton  (chloroplast)
   Genes: AT2G35390 or PRS2 [AT1G32380] or PRS3 [AT1G10700] or AT2G44530
Subsystem: PRPP synthesis

1. ATP-Cit lyase, EC 2.3.3.8
   CoA + Citrate + ATP → Oxaloacetate + ADP + Orthophosphate + Acetyl-Coenzyme A  (cytosol)
   Genes: 4*(ACLA-1 [AT1G10670] or ACLA-2 [AT1G60810] or ACLA-3 [AT1G09430]) and 4*(ACLB-1 [AT3G06650] orAT5G49460) Closed in the default model.
2. A-CoA synthetase, EC 6.2.1.1
   ATP + CoA + Acetate → Adenosine 5-phosphate + Acetyl-Coenzyme A + Diphosphate, Pyrophosphate + H+, proton  (chloroplast)
   Genes: ACS [AT5G36880] Closed in the default model.
Subsystem: actyl-coenzyme A synthesis

1. A-CoA carboxylase, EC 6.4.1.2
   Acetyl-Coenzyme A + Bicarbonate + ATP → Malonyl-Coenzyme A + H+, proton + Orthophosphate + ADP  (chloroplast)
   Genes: (CAC1 [AT5G16390] or BCCP2 [AT5G15530]) and CAC2 [AT5G35360] and 2*(CAC3 [AT2G38040]) and 2*(accD [ATCG00500])
2. M-CoA:ACP malonyltransferase, EC 2.3.1.39
   Malonyl-Coenzyme A + Acyl-carrier protein → CoA + Malonyl-acyl-carrier-protein  (chloroplast)
   Genes: EMB3147 [AT2G30200]
Subsystem: fatty acid synthesis

1. Thioredoxin reductase, EC 1.8.1.9
   NADPH + Oxidized thioredoxin → NADP+ + Reduced thioredoxin  (cytosol)
   Genes: 2*(NTRB [AT4G35460] or NTRA [AT2G17420] or NTRC [AT2G41680]) Closed in the default model.
Subsystem: TRX recycling

1. HCO3 dehydratase, EC 4.2.1.1
   H2O, water + CO2, carbon dioxide → H+, proton + Bicarbonate  (cytosol)
   Genes: (ACA5 [AT1G08065] or ACA3 [AT5G04180] or ACA4 [AT4G20990] or ACA6 [AT4G21000] or ACA2 [AT2G28210] or ACA1 [AT3G52720]) or 8*(BCA3 [AT1G23730] or CA2 [AT5G14740])
2. HCO3 dehydratase, EC 4.2.1.1
   CO2, carbon dioxide + H2O, water → H+, proton + Bicarbonate  (chloroplast)
   Genes: (ACA4 [AT4G20990] or ACA7 [AT1G08080] or ACA1 [AT3G52720]) or 8*(BCA3 [AT1G23730] or BCA4 [AT1G70410] or BCA6 [AT1G58180] or CA1 [AT3G01500] or CA2 [AT5G14740] or BCA5 [AT4G33580])
Subsystem: carbon fixation

1. CBP synthase, EC 6.3.5.5
   Glutamine + 2 ATP + Bicarbonate + H2O, water → 3 H+, proton + Glutamate + Orthophosphate + 2 ADP + Carbamoyl phosphate  (chloroplast)
   Genes: CARA [AT3G27740] and CARB [AT1G29900] Closed in the default model.
Subsystem: arginine synthesis, UMP synthesis

1. Fum hydratase, EC 4.2.1.2
   Malate → Fumarate + H2O, water  (cytosol)
   Genes: FUM2 [AT5G50950] Closed in the default model.
Subsystem: arginine synthesis, IMP synthesis, AMP synthesis

1. Asn synthase, EC 6.3.5.4
   ATP + Glutamine + Aspartate + H2O, water → Adenosine 5-phosphate + Glutamate + H+, proton + Asparagine + Diphosphate, Pyrophosphate  (cytosol)
   Genes: ASN2 [AT5G65010] or ASN3 [AT5G10240] or ASN1 [AT3G47340] Closed in the default model.
Subsystem: asparagine synthesis, lysine synthesis, methionine synthesis

1. AL synthase, EC 2.2.1.6, 1.2.4.1
   H+, proton + Pyruvate + ThPP, Thiamine pyrophosphate → CO2, carbon dioxide + 2-(alpha-Hydroxyethyl)thiamine diphosphate  (chloroplast)
   Genes: 2*(CSR1 [AT3G48560]) Closed in the default model.
Subsystem: isoleucine synthesis, leucine synthesis, valine synthesis

1. Asp kinase, EC 2.7.2.4
   Aspartate + ATP → ADP + Aspartyl-4-phosphate  (chloroplast)
   Genes: 4*(AK-HSDH II [AT4G19710] or AK-HSDH I [AT1G31230] or AK-LYS1 [AT5G13280] or AK3 [AT3G02020] or CARAB-AK-LYS [AT5G14060])
Subsystem: lysine synthesis, methionine synthesis, threonine synthesis

1. 5M-THF oxidoreductase, EC 1.5.1.20
   5,10-Methylenetetrahydrofolate + NADH → 5-Methyltetrahydrofolate + NAD+  (cytosol)
   Genes: 2*(MTHFR2 [AT2G44160] or MTHFR1 [AT3G59970]) Closed in the default model.
2. Gly hydroxymethyltransferase, EC 2.1.2.1
   Glycine + 5,10-Methylenetetrahydrofolate + H2O, water ⇌ 5,6,7,8-Tetrahydrofolate + Serine  (cytosol)
   Genes: 4*(SHM4 [AT4G13930] or EDA36 [AT4G13890] or SHM6 [AT1G22020] or SHM7 [AT1G36370] or SHM1 [AT4G37930] or SHM2 [AT5G26780])
Subsystem: methionine synthesis, THF recycling

1. CHR mutase, EC 5.4.99.5
   Chorismate → Prephenate  (chloroplast)
   Genes: CM1 [AT3G29200] or CM2 [AT5G10870] or CM3 [AT1G69370] Closed in the default model.
2. Glu:PRE aminotransferase, EC 2.6.1.79
   Prephenate + Glutamate → alpha-Ketoglutarate, 2-Oxoglutarate + Arogenate  (chloroplast)
   Genes: AAT [AT2G22250] Closed in the default model.
Subsystem: phenylalanine synthesis, tyrosine synthesis

1. AGN dehydratase, EC 4.2.1.91
   H+, proton + Arogenate → H2O, water + Phenylalanine + CO2, carbon dioxide  (chloroplast)
   Genes: ADT6 [AT1G08250] or ADT2 [AT3G07630] or ADT1 [AT1G11790] or PD1 [AT2G27820] or ADT4 [AT3G44720] or ADT5 [AT5G22630] Closed in the default model.
Subsystem: phenylalanine synthesis

1. Ser racemase, EC 4.3.1.18
   Serine → Ammonia + Pyruvate  (cytosol)
   Genes: SR [AT4G11640] Closed in the default model.
Subsystem: serine racemization

1. Threonine synthase, EC 4.2.3.1
   O-Phosphohomoserine + H2O, water → Orthophosphate + Threonine  (chloroplast)
   Genes: 2*(MTO2 [AT4G29840] or AT1G72810) Closed in the default model.
Subsystem: threonine synthesis

1. AGN dehydrogenase, EC 1.3.1.78
   NADP+ + Arogenate → CO2, carbon dioxide + NADPH + Tyrosine  (chloroplast)
   Genes: AT1G15710 Closed in the default model.
Subsystem: tyrosine synthesis

1. B.-chain-aa transaminase, EC 2.6.1.42
   Glutamate + 3-Methyl-2-oxobutanoate → Valine + alpha-Ketoglutarate, 2-Oxoglutarate  (chloroplast)
   Genes: BCAT3 [AT3G49680] or BCAT-2 [AT1G10070] or ATBCAT-5 [AT5G65780] Closed in the default model.
Subsystem: valine synthesis

1. Adenylo-SCA synthase, EC 6.3.4.4
   Guanosine triphosphate + Aspartate + Inosine 5-phosphate → H+, proton + Orthophosphate + N6-(1,2-Dicarboxyethyl)-AMP + Guanosine diphosphate  (chloroplast)
   Genes: 2*(ADSS [AT3G57610]) Closed in the default model.
2. Adenylo-SCA lyase, EC 4.3.2.2
   N6-(1,2-Dicarboxyethyl)-AMP → Fumarate + Adenosine 5-phosphate  (chloroplast)
   Genes: AT4G18440 or AT1G36280 Closed in the default model.
Subsystem: AMP synthesis

1. CTP synthase, EC 6.3.4.2
   ATP + Glutamine + Uridine triphosphate + H2O, water → Glutamate + ADP + 2 H+, proton + Orthophosphate + Cytidine triphosphate  (cytosol)
   Genes: emb2742 [AT3G12670] or AT4G02120 or AT4G20320 or AT2G34890 or AT1G30820
Subsystem: CTP synthesis